One subsystem of 1262845.0 (lanl/friendlyNets), a genome-scale metabolic model of Clostridium sp. CAG:91: 3 reactions and 3 genes.
The model file names no subsystems; reactions are grouped by the subsystem or pathway that their identifiers have in BiGG, VMH, KEGG or MetaCyc, so a group may be only a fragment of its pathway.

1. ATP:D-fructose-6-phosphate 1-phosphotransferase, EC 2.7.1.11
   D-fructose-6-phosphate + ATP -> D-fructose-1,6-bisphosphate + ADP + H+  (cytosol)
   Genes: CDD03235.1

2. D-Fructose-1,6-bisphosphate 1-phosphohydrolase, EC 3.1.3.11
   H2O + D-fructose-1,6-bisphosphate -> Phosphate + D-fructose-6-phosphate  (cytosol)
   Genes: CDD01997.1

3. D-fructose-1,6-bisphosphate D-glyceraldehyde-3-phosphate-lyase (glycerone-phosphate-forming), EC 4.1.2.13
   D-fructose-1,6-bisphosphate <-> Glycerone-phosphate + Glyceraldehyde3-phosphate  (cytosol)
   Genes: CDD00936.1

Genes: CDD03235.1, CDD01997.1, CDD00936.1

Subsystem: Methane metabolism